One subsystem of Path2Models BMID000000140989, a genome-scale metabolic model of Salmonella bongori (strain ATCC 43975 / DSM 13772 / NCTC 12419): 20 reactions and 40 genes.
The model assigns no subsystems; reactions are grouped by the KEGG pathway of their KEGG reaction, so a group may be only a fragment of its pathway. Arrows are two-way because the pipeline did not curate directions.

- H(+) + 2 pyruvate ⇌ CO(2) + 2-acetyllactate in the intracellular. pyruvate:pyruvate acetaldehydetransferase (decarboxylating) (EC 2.2.1.6, 4.1.3.18), encoded by ilvI or ilvN or ilvN or ilvB or ilvG or ilvM or MetaCyc_GJAH_104_MONOMER or MetaCyc_GJAH_3383_MONOMER or MetaCyc_GJAH_3384_MONOMER or MetaCyc_GJAH_3473_MONOMER or MetaCyc_GJAH_3474_MONOMER or MetaCyc_GJAH_103_MONOMER. KEGG R00006, R00226.
- H(+) + 2-acetyllactate + NADPH ⇌ NADP(+) + 2,3-dihydroxy-3-methylbutanoate in the intracellular. 2,3-Dihydroxy-3-methylbutanoate:NADP+ oxidoreductase (isomerizing) (EC 1.1.1.86), encoded by ilvC or MetaCyc_GJAH_3479_MONOMER. KEGG R03051, R04439.
- 2,3-dihydroxy-3-methylbutanoate ⇌ H2O + 3-methyl-2-oxobutanoate in the intracellular. 2,3-Dihydroxy-3-methylbutanoate hydro-lyase (EC 4.2.1.9), encoded by ilvD or MetaCyc_GJAH_3476_MONOMER. KEGG R01209, R04441.
- 3-methyl-2-oxobutanoate + L-glutamate ⇌ L-valine zwitterion + 2-oxoglutarate in the intracellular. L-Valine:2-oxoglutarate aminotransferase (EC 2.6.1.42, 2.6.1.6), encoded by ilvE or alaA or avtA or MetaCyc_GJAH_3475_MONOMER. KEGG R01214.
- (6R)-5,10-methylenetetrahydrofolate + H2O + 3-methyl-2-oxobutanoate ⇌ (6S)-5,6,7,8-tetrahydrofolate + 2-dehydropantoate in the intracellular. 5,10-Methylenetetrahydrofolate:3-methyl-2-oxobutanoate hydroxymethyltransferase (EC 2.1.2.11), encoded by panB or MetaCyc_GJAH_170_MONOMER. KEGG R01226.
- H(+) + NADPH + 2-dehydropantoate ⇌ NADP(+) + (R)-pantoate in the intracellular. (R)-Pantoate:NADP+ 2-oxidoreductase (EC 1.1.1.169), encoded by panE or MetaCyc_GJAH_388_MONOMER. KEGG R02472.
- H(+) + diphosphate(3-) + AMP + (R)-pantothenate ⇌ beta-alanine zwitterion + ATP + (R)-pantoate in the intracellular. (R)-Pantoate:beta-alanine ligase (AMP-forming) (EC 6.3.2.1), encoded by panC or MetaCyc_GJAH_169_MONOMER. KEGG R02473.
- H(+) + L-aspartate(1-) ⇌ CO(2) + beta-alanine zwitterion in the intracellular. L-aspartate 1-carboxy-lyase (beta-alanine-forming) (EC 4.1.1.11, 4.1.1.15), encoded by panD or MetaCyc_GJAH_167_MONOMER. KEGG R00489.
- H2O + (R)-pantothenate ⇌ beta-alanine zwitterion + (R)-pantoate in the intracellular. Pantothenate amidohydrolase (EC 3.5.1.22), encoded by panC. KEGG R02474.
- H(+) + N-[(R)-4-phosphonatopantothenoyl]-L-cysteinate ⇌ CO(2) + D-pantetheine 4'-phosphate in the intracellular. N-[(R)-4'-Phosphopantothenoyl]-L-cysteine carboxy-lyase (EC 4.1.1.36), encoded by coaBC or MetaCyc_GJAH_3336_MONOMER. KEGG R03269.
- H2O + holo-[acyl-carrier protein] ⇌ apo-[acyl-carrier protein] + D-pantetheine 4'-phosphate in the intracellular. [Acyl-carrier-protein] 4'-pantetheine-phosphohydrolase (EC 3.1.4.14), encoded by acpH or MetaCyc_GJAH_1491_MONOMER. KEGG R01623.
- CoA + apo-[acyl-carrier protein] ⇌ adenosine 3',5'-bisphosphate + holo-[acyl-carrier protein] in the intracellular. CoA:apo-[acyl-carrier-protein] pantetheinephosphotransferase (EC 2.7.8.-, 2.7.8.7), encoded by acpS or acpT or MetaCyc_GJAH_2358_MONOMER. KEGG R01625.
- H(+) + D-pantetheine 4'-phosphate + ADP ⇌ pantetheine + ATP in the intracellular. ATP:pantothenate 4'-phosphotransferase (EC 2.7.1.33, 2.7.1.34), encoded by coaA. KEGG R02971.
- H(+) + ATP + D-pantetheine 4'-phosphate ⇌ diphosphate(3-) + 3'-dephospho-CoA(2-) in the intracellular. ATP:pantetheine-4'-phosphate adenylyltransferase (EC 2.7.7.3), encoded by coaD or MetaCyc_GJAH_3332_MONOMER. KEGG R03035.
- H(+) + CoA + ADP ⇌ ATP + 3'-dephospho-CoA(2-) in the intracellular. ATP:dephospho-CoA 3'-phosphotransferase (EC 2.7.1.24), encoded by coaE or MetaCyc_GJAH_129_MONOMER. KEGG R00130.
- H2O + 3'-dephospho-CoA(2-) ⇌ 2 H(+) + AMP + D-pantetheine 4'-phosphate in the intracellular. Dephospho-CoA nucleotidohydrolase (EC 3.6.1.9), encoded by coaD. KEGG R03036.
- H(+) + diphosphate(3-) + AMP + N-[(R)-4-phosphonatopantothenoyl]-L-cysteinate ⇌ ATP + (R)-4'-phosphopantothenate + L-cysteine zwitterion in the intracellular. (R)-4'-Phosphopantothenate:L-cysteine ligase (EC 6.3.2.5), encoded by coaBC. KEGG R04230.
- (R)-4'-phosphopantothenate + L-cysteine zwitterion + CTP(3-) ⇌ H(+) + diphosphate(3-) + CMP + N-[(R)-4-phosphonatopantothenoyl]-L-cysteinate in the intracellular. (R)-4'-Phosphopantothenate:L-cysteine ligase (EC 6.3.2.5), encoded by coaBC or MetaCyc_GJAH_3336_MONOMER. KEGG R04231.
- H(+) + N-[(R)-4-phosphonatopantothenoyl]-L-cysteinate + ADP ⇌ ATP + N-[(R)-pantothenoyl]-L-cysteinate in the intracellular. ATP:pantothenate 4'-phosphotransferase (EC 2.7.1.33), encoded by coaA. KEGG R04391.
- H(+) + (R)-4'-phosphopantothenate + ADP ⇌ ATP + (R)-pantothenate in the intracellular. ATP:pantothenate 4'-phosphotransferase (EC 2.7.1.33), encoded by coaA or MetaCyc_GJAH_3664_MONOMER. KEGG R03018.

Subsystem: Pantothenate and CoA biosynthesis